One subsystem of Pantoea.dispersa_model (LanCong07/maize), a genome-scale metabolic model of Pantoea dispersa: 3 reactions.
The model file names no subsystems; reactions are grouped by the subsystem or pathway that their identifiers have in BiGG, VMH, KEGG or MetaCyc, so a group may be only a fragment of its pathway.

reaction | equation | compartment | EC | gene rule | PMID
Betaine-aldehyde dehydrogenase | Betaine aldehyde + H2O + NADP+ => Glycine betaine + 2 H+ + NADPH | cytosol | 1.2.1.8 | - | -
Glycine betaine demethylase | Glycine betaine + H2O + O2 => N,N-Dimethylglycine + Formaldehyde + Hydrogen peroxide | cytosol | - | - | -
Dimethylglycine dehydrogenase | N,N-Dimethylglycine + H2O + NAD+ <=> Formaldehyde + H+ + NADH + Sarcosine | cytosol | - | - | -

Subsystem: Alternate Carbon and Nitrogen source, Amines and Polyamines Metabolism